AGORA2 Escherichia coli MS 198 1: N-glycan degradation
Organism: Escherichia coli MS 198 1
8 reactions and 7 genes.

1. CMP-N-acetylneuraminate:alpha-N-acetylneuraminyl-2,3-beta-D-galactoside alpha-2,8-N-acetylneuraminyltransferase
   CMP-N-acetyl-beta-neuraminate(2-) + alpha-N-acetylneuraminosyl-(2->3)-beta-D-galactosyl-(1->4)-beta-D-glucosylceramide(1-) ⇌ CMP + GD3 + proton  (cytosol)
   Genes: HMPREF9552_RS05205

2. CMP-N-acetylneuraminate:alpha-N-acetylneuraminyl-2,3-beta-D-galactoside alpha-2,8-N-acetylneuraminyltransferase
   alpha-N-Acetylneuraminyl-2,3-beta-D-galactosyl-R + CMP-N-acetyl-beta-neuraminate(2-) ⇌ alpha-N-Acetylneuraminyl-2,8-alpha-N-acetylneuraminyl-2,3-beta-D- galactosyl-R + CMP + proton  (cytosol)
   Genes: HMPREF9552_RS05205

3. Acylneuraminyl hydrolase
   N-acetylneuraminate + GT1b ⇌ GQ1 + Water  (cytosol)
   Genes: WP_000871518.1

4. Acylneuraminyl hydrolase
   N-acetylneuraminate + D-galactosyl-N-acylsphingosine + proton ⇌ N-Acetylneuraminyl-Galactosylceramide + Water  (cytosol)
   Genes: WP_000871518.1

5. beta-L-galactose-1-phosphate phosphohydrolase
   D-galactopyranose 1-phosphate + Water ⇌ L-Galactose + hydrogenphosphate  (cytosol)
   Genes: WP_001309561.1

6. Dolichyl-beta-D-mannosyl-phosphate dolichylphosphohydrolase
   Dolichyl phosphate D-mannose, human liver homolog + 10 Water ⇌ dolichyl phosphate(2-) + 10 proton + 10 D-Mannose  (cytosol)
   Genes: WP_001306594.1

7. D-Galactosyl-N-acetyl-D-galactosaminyl-(N-acetylneuraminyl)-D- galactosyl-D-glucosylceramide galactohydrolase
   ganglioside GM1 + Water ⇌ N-Acetyl-D-galactosaminyl-1,4-beta-N-acetylneuraminyl-2,3-alpha-D- galactosyl-1,4-beta-D-glucosylceramide + D-Galactose  (cytosol)
   Genes: HMPREF9552_RS05560

8. UDP-alpha-D-galactose:D-galactosyl-(1->4)-beta-D-glucosyl-R 3-beta-galactosyltransferase
   D-Galactosyl-1,4-beta-D-glucosyl-R + UDP-D-galactose(2-) ⇌ D-Galactosyl-1,3-beta-D-galactosyl-1,4-beta-D-glucosyl-R + proton + UDP  (cytosol)
   Genes: WP_000139685.1 or HMPREF9552_RS03990

Genes: HMPREF9552_RS05205, WP_000871518.1, WP_001309561.1, WP_001306594.1, HMPREF9552_RS05560, WP_000139685.1, HMPREF9552_RS03990